One subsystem of ecHuman-basic (HanhanXioyoge/ECOMAP), a genome-scale metabolic model of Homo sapiens: 5878 reactions and 651 genes (part 13 of 26).
The model file names no subsystems; reactions are grouped by the subsystem or pathway that their identifiers have in BiGG, VMH, KEGG or MetaCyc, so a group may be only a fragment of its pathway.

- Na+ [extracellular] + serine [extracellular] -> Na+ [cytosol] + serine [cytosol]. MAR06375, encoded by SLC6A15 or SLC38A1 or SLC38A2 or SLC38A4 or SLC6A19.
- H+ [cytosol] + Na+ [extracellular] + serine [extracellular] -> H+ [extracellular] + Na+ [cytosol] + serine [cytosol]. MAR06381, encoded by SLC38A5 or SLC38A1 or SLC38A2 or SLC38A4.
- H+ [cytosol] + 2 Na+ [extracellular] + serine [extracellular] -> H+ [extracellular] + 2 Na+ [cytosol] + serine [cytosol]. MAR08735, encoded by SLC38A5.
- chloride [extracellular] + 2 Na+ [extracellular] + serine [extracellular] -> chloride [cytosol] + 2 Na+ [cytosol] + serine [cytosol]. MAR09600, encoded by SLC6A9 or SLC6A14.
- chloride [extracellular] + Na+ [extracellular] + serine [extracellular] -> chloride [cytosol] + Na+ [cytosol] + serine [cytosol]. Serine Transport by B0At3, encoded by CLTRN and SLC6A18.
- threonine [extracellular] + tryptophan [cytosol] -> threonine [cytosol] + tryptophan [extracellular]. (reversible), encoded by SLC7A5 or ABCA1.
- threonine [cytosol] + tyrosine [extracellular] -> threonine [extracellular] + tyrosine [cytosol]. MAR05547, encoded by SLC7A5 or SLC4A5.
- threonine [extracellular] + tyrosine [cytosol] -> threonine [cytosol] + tyrosine [extracellular]. (reversible), encoded by SLC7A5 or SLC4A5.
- threonine [cytosol] + valine [extracellular] -> threonine [extracellular] + valine [cytosol]. MAR05572, encoded by SLC7A5.
- threonine [extracellular] + valine [cytosol] -> threonine [cytosol] + valine [extracellular]. (reversible), encoded by SLC7A5.
- Na+ [extracellular] + threonine [cytosol] + tryptophan [extracellular] -> Na+ [cytosol] + threonine [extracellular] + tryptophan [cytosol]. MAR05674, encoded by SLC7A6 or SLC7A5.
- Na+ [extracellular] + threonine [extracellular] + tryptophan [cytosol] -> Na+ [cytosol] + threonine [cytosol] + tryptophan [extracellular]. MAR05787, encoded by SLC7A6.
- Na+ [extracellular] + threonine [cytosol] + tyrosine [extracellular] -> Na+ [cytosol] + threonine [extracellular] + tyrosine [cytosol]. MAR05704, encoded by SLC7A6.
- Na+ [extracellular] + threonine [extracellular] + tyrosine [cytosol] -> Na+ [cytosol] + threonine [cytosol] + tyrosine [extracellular]. MAR05789, encoded by SLC7A6.
- Na+ [extracellular] + proline [extracellular] + threonine [cytosol] -> Na+ [cytosol] + proline [cytosol] + threonine [extracellular]. MAR05749, encoded by SLC7A6.
- Na+ [extracellular] + proline [cytosol] + tryptophan [extracellular] -> Na+ [cytosol] + proline [extracellular] + tryptophan [cytosol]. MAR05671, encoded by SLC7A6 or SLC7A5.
- Na+ [extracellular] + proline [extracellular] + tyrosine [cytosol] -> Na+ [cytosol] + proline [cytosol] + tyrosine [extracellular]. MAR05744, encoded by SLC7A6.
- Na+ [extracellular] + proline [cytosol] + tyrosine [extracellular] -> Na+ [cytosol] + proline [extracellular] + tyrosine [cytosol]. MAR05701, encoded by SLC7A6.
- Na+ [extracellular] + proline [extracellular] + valine [cytosol] -> Na+ [cytosol] + proline [cytosol] + valine [extracellular]. MAR05748, encoded by SLC7A6.
- Na+ [extracellular] + proline [cytosol] + valine [extracellular] -> Na+ [cytosol] + proline [extracellular] + valine [cytosol]. MAR05777, encoded by SLC7A6.
- H+ [extracellular] + proline [extracellular] -> H+ [cytosol] + proline [cytosol]. MAR06373, encoded by SLC36A1 or SLC36A4 or SLC36A3 or SLC36A2.
- Na+ [extracellular] + proline [cytosol] + threonine [extracellular] -> Na+ [cytosol] + proline [extracellular] + threonine [cytosol]. MAR05792, encoded by SLC7A6.
- chloride [extracellular] + 2 Na+ [extracellular] + proline [extracellular] -> chloride [cytosol] + 2 Na+ [cytosol] + proline [cytosol]. Transport of L-Proline by the Apical Imino Amino Acid Transporters, encoded by CLTRN and SLC6A20.
- glutamate [extracellular] + Na+ [extracellular] + proline [cytosol] -> glutamate [cytosol] + Na+ [cytosol] + proline [extracellular]. Glutamate Intake by System Asct-1 Transporter, encoded by SLC1A4.
- cystine [extracellular] + glutamate [cytosol] -> cystine [cytosol] + glutamate [extracellular]. MAR04931, encoded by SLC7A11 and SLC3A2.
- glutamate [extracellular] + H+ [extracellular] + K+ [cytosol] + 3 Na+ [extracellular] -> glutamate [cytosol] + H+ [cytosol] + K+ [extracellular] + 3 Na+ [cytosol]. MAR04932, encoded by SLC1A3 or SLC1A6 or SLC1A1 or SLC1A2 or SLC1A7.
- glutamate [cytosol] + H+ [cytosol] -> glutamate [mitochondria] + H+ [mitochondria]. MAR05122, encoded by SLC25A22 or SLC25A18.
- ATP [cytosol] + glutamate [cytosol] + H2O [cytosol] -> ADP [cytosol] + glutamate [extracellular] + H+ [cytosol] + Pi [cytosol]. MAR05332, encoded by SLC17A6 or SLC17A7 or SLC17A8.
- glutamate [extracellular] + Na+ [extracellular] -> glutamate [cytosol] + Na+ [cytosol]. MAR05330, encoded by SLC1A3 or SLC1A6 or SLC1A1 or SLC1A2 or SLC1A7 or SLC6A19 or SLC25A20.
- glutamate [cytosol] <-> glutamate [endoplasmic reticulum]. MAR08888, no gene assigned.
- glutamate [cytosol] + orotate [extracellular] -> glutamate [extracellular] + orotate [cytosol]. Orotate-Glutamate Antiport (EC 3.1.1.31), encoded by SLC22A7.
- glutamate [extracellular] + orotate [cytosol] -> glutamate [cytosol] + orotate [extracellular]. Orotate-Glutamate Antiport (reversible) (EC 3.1.1.31), encoded by SLC22A7.
- orotate [cytosol] <-> orotate [extracellular]. MAR04875, no gene assigned.
- H+ [extracellular] + orotate [extracellular] -> H+ [cytosol] + orotate [cytosol]. Orotate Transporter, no gene assigned.
- chloride [extracellular] + glutamate [extracellular] + Na+ [extracellular] -> chloride [cytosol] + glutamate [cytosol] + Na+ [cytosol]. Glutamate Transport by B0At3, encoded by CLTRN and SLC6A18.
- 2 Na+ [extracellular] + proline [extracellular] -> 2 Na+ [cytosol] + proline [cytosol]. MAR08938, encoded by SLC6A7.
- chloride [extracellular] + Na+ [extracellular] + proline [extracellular] -> chloride [cytosol] + Na+ [cytosol] + proline [cytosol]. MAR09617, encoded by SLC6A7.
- Na+ [extracellular] + threonine [cytosol] + valine [extracellular] -> Na+ [cytosol] + threonine [extracellular] + valine [cytosol]. MAR05779, encoded by SLC7A6.
- Na+ [extracellular] + threonine [extracellular] + valine [cytosol] -> Na+ [cytosol] + threonine [cytosol] + valine [extracellular]. MAR05794, encoded by SLC7A6.
- valine [cytosol] <-> valine [extracellular]. MAR05089, encoded by (SLC7A8 and SLC3A2) or SLC7A2 or SLC7A5 or SLC36A1 or SLC7A1 or SLC43A1 or SLC7A7 or SLC7A3 or SLC43A2.
- Na+ [extracellular] + valine [extracellular] -> Na+ [cytosol] + valine [cytosol]. MAR05314, encoded by SLC6A15 or SLC6A19.
- valine [cytosol] <-> valine [mitochondria]. Valine Reversible Mitochondrial Transport, no gene assigned.
- H+ [inner mitochondria] + valine [cytosol] -> H+ [mitochondria] + valine [mitochondria]. MAR05118, no gene assigned.
- tryptophan [extracellular] + valine [cytosol] -> tryptophan [cytosol] + valine [extracellular]. (reversible), encoded by SLC7A5 or ABCA1.
- tryptophan [cytosol] <-> tryptophan [extracellular]. MAR05080, encoded by (SLC7A8 and SLC3A2) or SLC7A2 or SLC7A5 or SLC16A10 or SLC36A1 or SLC7A1 or SLC43A1 or SLC7A7 or SLC7A3 or SLC43A2.
- Na+ [extracellular] + tryptophan [extracellular] -> Na+ [cytosol] + tryptophan [cytosol]. MAR05317, encoded by SLC6A19.
- tryptophan [cytosol] + tyrosine [extracellular] -> tryptophan [extracellular] + tyrosine [cytosol]. MAR05524, encoded by SLC7A5.
- tryptophan [extracellular] + tyrosine [cytosol] -> tryptophan [cytosol] + tyrosine [extracellular]. (reversible), encoded by SLC7A5.
- tryptophan [cytosol] + valine [extracellular] -> tryptophan [extracellular] + valine [cytosol]. MAR05529, encoded by SLC7A5 or ABCA1.
- Na+ [extracellular] + tryptophan [extracellular] + tyrosine [cytosol] -> Na+ [cytosol] + tryptophan [cytosol] + tyrosine [extracellular]. MAR05668, encoded by SLC7A6 or SLC7A5.
- Na+ [extracellular] + tryptophan [cytosol] + tyrosine [extracellular] -> Na+ [cytosol] + tryptophan [extracellular] + tyrosine [cytosol]. MAR05697, encoded by SLC7A6.
- Na+ [extracellular] + tryptophan [extracellular] + valine [cytosol] -> Na+ [cytosol] + tryptophan [cytosol] + valine [extracellular]. MAR05673, encoded by SLC7A6 or SLC7A5.
- Na+ [extracellular] + tryptophan [cytosol] + valine [extracellular] -> Na+ [cytosol] + tryptophan [extracellular] + valine [cytosol]. MAR05772, encoded by SLC7A6.
- chloride [extracellular] + 2 Na+ [extracellular] + tryptophan [extracellular] -> chloride [cytosol] + 2 Na+ [cytosol] + tryptophan [cytosol]. Transport of L-Tryptophan by Atb0 Transporter, encoded by SLC6A14.
- 3-hydroxy-L-kynurenine [extracellular] + tryptophan [cytosol] -> 3-hydroxy-L-kynurenine [cytosol] + tryptophan [extracellular]. Transport of 3-Hydroxy-L-Kynurenine, encoded by SLC7A5.
- 3-hydroxy-L-kynurenine [cytosol] + tryptophan [extracellular] -> 3-hydroxy-L-kynurenine [extracellular] + tryptophan [cytosol]. Transport of 3-Hydroxy-L-Kynurenine (reversible), encoded by SLC7A5.
- chloride [extracellular] + Na+ [extracellular] + tryptophan [extracellular] -> chloride [cytosol] + Na+ [cytosol] + tryptophan [cytosol]. Tyrptophan Transport by B0At3, encoded by CLTRN and SLC6A18.
- tyrosine [extracellular] + valine [cytosol] -> tyrosine [cytosol] + valine [extracellular]. (reversible), encoded by SLC7A5.
- tyrosine [cytosol] -> tyrosine [mitochondria]. Vesicular Transport, no gene assigned.
- tyrosine [cytosol] <-> tyrosine [extracellular]. MAR05074, encoded by (SLC7A8 and SLC3A2) or SLC7A2 or SLC7A5 or SLC16A10 or SLC36A1 or SLC7A1 or SLC43A1 or SLC7A7 or SLC7A3 or SLC43A2.
- Na+ [extracellular] + tyrosine [extracellular] -> Na+ [cytosol] + tyrosine [cytosol]. MAR05318, encoded by SLC6A19.
- H+ [inner mitochondria] + tyrosine [cytosol] -> H+ [mitochondria] + tyrosine [mitochondria]. MAR05099, no gene assigned.
- tyrosine [cytosol] + valine [extracellular] -> tyrosine [extracellular] + valine [cytosol]. MAR05546, encoded by SLC7A5.
- Na+ [extracellular] + tyrosine [extracellular] + valine [cytosol] -> Na+ [cytosol] + tyrosine [cytosol] + valine [extracellular]. MAR05703, encoded by SLC7A6.
- Na+ [extracellular] + tyrosine [cytosol] + valine [extracellular] -> Na+ [cytosol] + tyrosine [extracellular] + valine [cytosol]. MAR05774, encoded by SLC7A6.
- chloride [extracellular] + 2 Na+ [extracellular] + tyrosine [extracellular] -> chloride [cytosol] + 2 Na+ [cytosol] + tyrosine [cytosol]. Transport of L-Tyrosine by Atb0 Transporter, encoded by SLC6A14.
- chloride [extracellular] + Na+ [extracellular] + tyrosine [extracellular] -> chloride [cytosol] + Na+ [cytosol] + tyrosine [cytosol]. Tyrosine Transport by B0At3, encoded by CLTRN and SLC6A18.
- chloride [extracellular] + 2 Na+ [extracellular] + valine [extracellular] -> chloride [cytosol] + 2 Na+ [cytosol] + valine [cytosol]. MAR09598, encoded by SLC6A9 or SLC6A14.
- chloride [extracellular] + Na+ [extracellular] + valine [extracellular] -> chloride [cytosol] + Na+ [cytosol] + valine [cytosol]. Valine Transport by B0At3, encoded by CLTRN and SLC6A18.
- chloride [extracellular] + 2 Na+ [extracellular] + threonine [extracellular] -> chloride [cytosol] + 2 Na+ [cytosol] + threonine [cytosol]. Transport of L-Threonine by Atb0 Transporter, encoded by SLC6A14.
- proline [lysosome] -> proline [cytosol]. MAR05059, encoded by SLC36A1.
- lysine [extracellular] + Na+ [extracellular] -> lysine [cytosol] + Na+ [cytosol]. MAR08917, encoded by SLC22A5.
- chloride [extracellular] + lysine [extracellular] + 2 Na+ [extracellular] -> chloride [cytosol] + lysine [cytosol] + 2 Na+ [cytosol]. MAR09596, encoded by SLC6A9 or SLC6A14.
- chloride [extracellular] + isoleucine [extracellular] + 2 Na+ [extracellular] -> chloride [cytosol] + isoleucine [cytosol] + 2 Na+ [cytosol]. MAR09594, encoded by SLC6A9 or SLC6A14.
- chloride [extracellular] + isoleucine [extracellular] + Na+ [extracellular] -> chloride [cytosol] + isoleucine [cytosol] + Na+ [cytosol]. Iso-Leucine Transport by B0At3, encoded by CLTRN and SLC6A18.
- glycine [extracellular] + H+ [cytosol] + Na+ [extracellular] -> glycine [cytosol] + H+ [extracellular] + Na+ [cytosol]. MAR09606, encoded by SLC38A5.
- chloride [extracellular] + glycine [extracellular] + Na+ [extracellular] -> chloride [cytosol] + glycine [cytosol] + Na+ [cytosol]. MAR09616, encoded by SLC6A5 or SLC6A9.
- cysteine [extracellular] + Na+ [extracellular] -> cysteine [cytosol] + Na+ [cytosol]. MAR06377, encoded by SLC6A15 or SLC1A5 or SLC1A4 or SLC38A4 or SLC6A19.
- cysteine [extracellular] + H+ [cytosol] + Na+ [extracellular] -> cysteine [cytosol] + H+ [extracellular] + Na+ [cytosol]. Transport of L-Cysteine with Symport of Sodium And Antiport of Proton by Snat5 Transporter, encoded by SLC38A5.
- chloride [extracellular] + cysteine [extracellular] + 2 Na+ [extracellular] -> chloride [cytosol] + cysteine [cytosol] + 2 Na+ [cytosol]. MAR09599, encoded by SLC6A9 or SLC6A14.
- chloride [extracellular] + cysteine [extracellular] + Na+ [extracellular] -> chloride [cytosol] + cysteine [cytosol] + Na+ [cytosol]. Cysteine Transport by B0At3, encoded by CLTRN and SLC6A18.
- asparagine [extracellular] + H+ [cytosol] + Na+ [extracellular] -> asparagine [cytosol] + H+ [extracellular] + Na+ [cytosol]. MAR06382, encoded by SLC38A5 or SLC38A1 or SLC38A2 or SLC38A4.
- asparagine [extracellular] + chloride [extracellular] + 2 Na+ [extracellular] -> asparagine [cytosol] + chloride [cytosol] + 2 Na+ [cytosol]. Transport of L-Asparagine by Atb0 Transporter, encoded by SLC6A14.
- asparagine [extracellular] + chloride [extracellular] + Na+ [extracellular] -> asparagine [cytosol] + chloride [cytosol] + Na+ [cytosol]. Asparagine Transport by B0At3, encoded by CLTRN and SLC6A18.
- glycine [lysosome] -> glycine [cytosol]. MAR05053, encoded by SLC36A1.
- putrescine [extracellular] <-> putrescine [cytosol]. Diffusion of Putriscine into the Endothelial Cells, no gene assigned.
- putrescine [cytosol] <-> putrescine [mitochondria]. MAR04959, no gene assigned.
- alanine [extracellular] + H+ [extracellular] -> alanine [cytosol] + H+ [cytosol]. MAR06372, encoded by SLC36A1 or SLC36A4 or SLC36A3 or SLC36A2.
- alanine [extracellular] + Na+ [extracellular] + trans-4-hydroxy-L-proline [cytosol] -> alanine [cytosol] + Na+ [cytosol] + trans-4-hydroxy-L-proline [extracellular]. Transport of Hydroxy-Proline, encoded by SLC1A4.
- chloride [extracellular] + 2 Na+ [extracellular] + trans-4-hydroxy-L-proline [extracellular] -> chloride [cytosol] + 2 Na+ [cytosol] + trans-4-hydroxy-L-proline [cytosol]. Transport of L-Oh-Proline by the Apical Imino Amino Acid Transporters in Kidney And Intestine, encoded by CLTRN and SLC6A20.
- trans-4-hydroxy-L-proline [extracellular] <-> trans-4-hydroxy-L-proline [mitochondria]. Transport of Trans-4-Hydroxy-L-Proline, no gene assigned.
- alanine [extracellular] + chloride [extracellular] + 2 Na+ [extracellular] -> alanine [cytosol] + chloride [cytosol] + 2 Na+ [cytosol]. MAR09591, encoded by SLC6A9 or SLC6A14.
- alanine [extracellular] + H+ [cytosol] + Na+ [extracellular] -> alanine [cytosol] + H+ [extracellular] + Na+ [cytosol]. MAR09605, encoded by SLC38A5.
- alanine [extracellular] + chloride [extracellular] + Na+ [extracellular] -> alanine [cytosol] + chloride [cytosol] + Na+ [cytosol]. Alanine Transport by B0At3, encoded by CLTRN and SLC6A18.
- alanine [lysosome] -> alanine [cytosol]. MAR05064, encoded by SLC36A1.
- cys-gly [extracellular] + 2 H+ [extracellular] -> cys-gly [cytosol] + 2 H+ [cytosol]. MAR07680, encoded by SLC15A1 or SLC15A2.
- GSH [cytosol] -> GSH [mitochondria]. MAR08771, encoded by SLC25A39 or SLC25A40.
- GSH [cytosol] -> GSH [peroxisome]. MAR09014, no gene assigned.
- estrone 3-sulfate [extracellular] -> estrone 3-sulfate [cytosol]. MAR06248, encoded by SLCO2B1.
- estrone 3-sulfate [extracellular] + 2 Na+ [extracellular] -> estrone 3-sulfate [cytosol] + 2 Na+ [cytosol]. MAR07946, encoded by SLC10A1 or SLC10A2.
- ATP [cytosol] + estrone 3-sulfate [extracellular] + H2O [cytosol] -> ADP [cytosol] + estrone 3-sulfate [cytosol] + H+ [cytosol] + Pi [cytosol]. Estrone-Sulphate Transport by ABCa8, encoded by ABCA8.
- arachidonate [extracellular] + Na+ [extracellular] -> arachidonate [cytosol] + Na+ [cytosol]. MAR08943 (EC 6.2.1.-), encoded by SLC27A6 or SLC27A1 or SLC27A3 or SLC27A4.
- arachidonate [extracellular] + ATP [cytosol] + CoA [cytosol] -> AMP [cytosol] + arachidonyl-CoA [cytosol] + PPi [cytosol]. Arachidonate (N-C18:1) Transport by FATP, encoded by SLC27A1 or SLC27A4.
- arachidonyl-CoA [cytosol] <-> arachidonyl-CoA [peroxisome]. Fatty Acid Intracellular Transport (EC 2.3.1.21), no gene assigned.
- arachidonyl-CoA [cytosol] + ATP [cytosol] + H2O [cytosol] -> ADP [cytosol] + arachidonyl-CoA [peroxisome] + H+ [cytosol] + Pi [cytosol]. MAR03014, encoded by IDH3G or PDZD4 or ABCD1 or SLC6A8 or PNCK or SRPK3 or BCAP31.
- 3 acetylcholine [cytosol] + 2 ATP [cytosol] + 2 H2O [cytosol] -> 3 acetylcholine [extracellular] + 2 ADP [cytosol] + 2 H+ [cytosol] + 2 Pi [cytosol]. MAR07681, encoded by SLC18A3.
- acetylcholine [cytosol] <-> acetylcholine [nucleus]. MAR08363, no gene assigned.
- glycochenodeoxycholate [cytosol] + lepidimoide [cytosol] -> glycochenodeoxycholate [extracellular] + lepidimoide [extracellular]. MAR01859, no gene assigned.
- glycochenodeoxycholate [extracellular] <-> glycochenodeoxycholate [cytosol]. Bile Acid Intracellular Transport (EC 1.14.19.1), no gene assigned.
- glycochenodeoxycholate [peroxisome] <-> glycochenodeoxycholate [cytosol]. Bile Acid Intracellular Transport (EC 1.14.19.1), no gene assigned.
- ATP [cytosol] + glycochenodeoxycholate [cytosol] + H2O [cytosol] -> ADP [cytosol] + glycochenodeoxycholate [extracellular] + H+ [cytosol] + Pi [cytosol]. MAR01874, encoded by ABCB11 or ABCC3 or ABCC4 or SLC51A or SLC51B.
- glycochenodeoxycholate [extracellular] + lepidimoide [extracellular] -> glycochenodeoxycholate [cytosol] + lepidimoide [cytosol]. (reversible), no gene assigned.
- glycochenodeoxycholate [extracellular] + 2 Na+ [extracellular] -> glycochenodeoxycholate [cytosol] + 2 Na+ [cytosol]. MAR01867, encoded by SLC10A1 or SLC10A2.
- AKG [mitochondria] + L-2-aminoadipate [cytosol] -> AKG [cytosol] + L-2-aminoadipate [mitochondria]. (reversible), encoded by SLC25A21.
- 2-aminoadipate 6-semialdehyde [cytosol] + L-2-aminoadipate [mitochondria] -> 2-aminoadipate 6-semialdehyde [mitochondria] + L-2-aminoadipate [cytosol]. MAR04738, no gene assigned.
- 2-aminoadipate 6-semialdehyde [mitochondria] + L-2-aminoadipate [cytosol] -> 2-aminoadipate 6-semialdehyde [cytosol] + L-2-aminoadipate [mitochondria]. (reversible), no gene assigned.
- L-2-aminoadipate [extracellular] <-> L-2-aminoadipate [cytosol]. Transport of L-2-Aminoadipate, no gene assigned.
- (R)-3-hydroxybutanoate [extracellular] + 2-hydroxybutyrate [cytosol] -> (R)-3-hydroxybutanoate [cytosol] + 2-hydroxybutyrate [extracellular]. (reversible), encoded by SLC16A8 or SLC16A6 or SLC16A7 or SLC16A3 or SLC16A1 or SLC16A4 or SLC16A5.
- 2-hydroxybutyrate [extracellular] + H+ [extracellular] -> 2-hydroxybutyrate [cytosol] + H+ [cytosol]. MAR08075, encoded by SLC16A7 or SLC16A3 or SLC16A1.
- chloride [extracellular] + 2 iodide [cytosol] -> chloride [cytosol] + 2 iodide [extracellular]. MAR08671, encoded by SLC26A4.
- iodide [extracellular] + Na+ [extracellular] -> iodide [cytosol] + Na+ [cytosol]. MAR06989, encoded by SLC5A5.
- iodide [cytosol] <-> iodide [endoplasmic reticulum]. MAR06990, no gene assigned.
- iodide [cytosol] -> iodide [extracellular]. MAR07739, encoded by SLC5A8.
- iodide [extracellular] + 2 Na+ [extracellular] -> iodide [cytosol] + 2 Na+ [cytosol]. MAR08924, encoded by SLC5A5.
- chloride [extracellular] + guanidinoacetate [extracellular] + 2 Na+ [extracellular] -> chloride [cytosol] + guanidinoacetate [cytosol] + 2 Na+ [cytosol]. Transport of Guanidinoacetic Acid, no gene assigned.
- guanidinoacetate [extracellular] <-> guanidinoacetate [cytosol]. Transport of Guanidinoacetic Acid, no gene assigned.
- beta-alanine [extracellular] + chloride [extracellular] + 2 Na+ [extracellular] -> beta-alanine [cytosol] + chloride [cytosol] + 2 Na+ [cytosol]. MAR09601, encoded by SLC6A6 or SLC6A9 or SLC6A14.
- ATP [cytosol] + beta-alanine [cytosol] + H2O [cytosol] -> ADP [cytosol] + beta-alanine [extracellular] + H+ [cytosol] + Pi [cytosol]. B-Alanine Secretion via Secretory Vesicle (ATP Driven) (EC 2.3.1.65), encoded by SLC32A1.
- beta-alanine [extracellular] -> beta-alanine [cytosol]. MAR04952, no gene assigned.
- beta-alanine [cytosol] <-> beta-alanine [mitochondria]. MAR04953, no gene assigned.
- ATP [cytosol] + 3 beta-alanine [cytosol] + H2O [cytosol] -> ADP [cytosol] + 3 beta-alanine [extracellular] + H+ [cytosol] + Pi [cytosol]. MAR07736, encoded by SLC32A1.
- beta-alanine [extracellular] + H+ [extracellular] -> beta-alanine [cytosol] + H+ [cytosol]. Transport of Beta Alanine by Pat1 in Renal And Intestinal Cells, encoded by SLC36A1.
- beta-alanine [extracellular] + 2 chloride [extracellular] + 3 Na+ [extracellular] -> beta-alanine [cytosol] + 2 chloride [cytosol] + 3 Na+ [cytosol]. MAR09602, encoded by SLC6A12.
- 4-aminobutyrate [extracellular] + chloride [extracellular] + 2 Na+ [extracellular] -> 4-aminobutyrate [cytosol] + chloride [cytosol] + 2 Na+ [cytosol]. MAR09613, encoded by SLC6A13 or SLC6A11 or SLC6A1.
- chloride [extracellular] + choline [extracellular] + Na+ [extracellular] -> chloride [cytosol] + choline [cytosol] + Na+ [cytosol]. MAR09620, encoded by SLC5A7.
- choline [cytosol] <-> choline [extracellular]. MAR04954, encoded by SLC44A1 or SLC22A2 or SLC44A2 or SLC44A5 or SLC44A3 or SLC22A1 or SLC22A5 or SLC44A4.
- choline [extracellular] + Na+ [extracellular] -> choline [cytosol] + Na+ [cytosol]. MAR07734, encoded by SLC5A7.
- choline [cytosol] <-> choline [nucleus]. MAR08361, no gene assigned.
- choline [cytosol] <-> choline [Golgi apparatus]. MAR08524, no gene assigned.
- choline [cytosol] <-> choline [endoplasmic reticulum]. MAR08526, no gene assigned.
- choline [cytosol] <-> choline [mitochondria]. MAR08657, no gene assigned.
- betaine [extracellular] + chloride [extracellular] + Na+ [extracellular] -> betaine [cytosol] + chloride [cytosol] + Na+ [cytosol]. Betaine Transport by Bgt, encoded by SLC6A12.
- 4-aminobutyrate [extracellular] + chloride [extracellular] + Na+ [extracellular] -> 4-aminobutyrate [cytosol] + chloride [cytosol] + Na+ [cytosol]. GABA Transport by Bgt, encoded by SLC6A12.
- taurine [cytosol] <-> taurine [peroxisome]. MAR04986, encoded by SLC6A6.
- Na+ [peroxisome] + taurine [peroxisome] -> Na+ [cytosol] + taurine [cytosol]. (reversible), encoded by SLC6A6.
- Na+ [cytosol] + taurine [cytosol] -> Na+ [peroxisome] + taurine [peroxisome]. MAR05452, encoded by SLC6A6.
- taurine [cytosol] -> taurine [extracellular]. Secretion of Taurine, no gene assigned.
- 2 Na+ [extracellular] + taurine [extracellular] -> 2 Na+ [cytosol] + taurine [cytosol]. MAR05451, encoded by SLC6A6.
- H+ [extracellular] + taurine [extracellular] -> H+ [cytosol] + taurine [cytosol]. Transport of Taurine by Pat1, encoded by SLC36A1.
- L-carnitine [cytosol] + palmitolate [mitochondria] -> L-carnitine [mitochondria] + palmitolate [cytosol]. Transport of Hexadecenoate (N-C16:1) via Carnitine Antiport, Mitochondrial (reversible) (EC 2.7.1.91), no gene assigned.
- L-carnitine [mitochondria] + palmitolate [cytosol] -> L-carnitine [cytosol] + palmitolate [mitochondria]. Transport of Hexadecenoate (N-C16:1) via Carnitine Antiport, Mitochondrial (EC 2.7.1.91), no gene assigned.
- ATP [cytosol] + H2O [cytosol] + palmitolate [cytosol] -> ADP [cytosol] + H+ [cytosol] + palmitolate [extracellular] + Pi [cytosol]. MAR00231, encoded by ABCA1.
- palmitolate [extracellular] -> palmitolate [cytosol]. MAR00225, encoded by SLC27A6 or FABP3 or SLC27A1 or CD36 or SLC27A3 or FABP2 or FABP1 or FABP7 or FABP5 or SLC27A4 or FABP6 or FABP4 or FABP12 or FABP9.
- L-carnitine [extracellular] + palmitolate [cytosol] -> L-carnitine [cytosol] + palmitolate [extracellular]. Transport of Hexadecenoate (N-C16:1) via Carnitine Antiport (EC 2.7.8.27), no gene assigned.
- 2,6-dimethylheptanoyl-carnitine [cytosol] <-> 2,6-dimethylheptanoyl-carnitine [extracellular]. MAR08420, no gene assigned.
- O-propanoylcarnitine [peroxisome] -> O-propanoylcarnitine [cytosol]. Transport into the Cytosol from Peroxisome (Carnitine), no gene assigned.
- L-octanoylcarnitine [extracellular] <-> L-octanoylcarnitine [cytosol]. Transport of Octanoyl Carnitine, no gene assigned.
- O-acetylcarnitine [cytosol] <-> O-acetylcarnitine [mitochondria]. O-Acetylcarnintine Transport into Mitochondria via Diffusion (EC 3.1.3.2), encoded by SLC25A20.
- O-acetylcarnitine [peroxisome] <-> O-acetylcarnitine [cytosol]. Transport of Acetylcarnitine from Peroxisomes to Cytosol, encoded by SLC25A20.
- Na+ [cytosol] + O-acetylcarnitine [cytosol] -> Na+ [extracellular] + O-acetylcarnitine [extracellular]. Transport of O-Acetylcarnitine, encoded by SLC22A5.
- Na+ [extracellular] + O-acetylcarnitine [extracellular] -> Na+ [cytosol] + O-acetylcarnitine [cytosol]. Transport of O-Acetylcarnitine (reversible), encoded by SLC22A5.
- O-acetylcarnitine [extracellular] <-> O-acetylcarnitine [cytosol]. Transport of Acetyl Carnitine, no gene assigned.
- malonyl-carnitine [extracellular] <-> malonyl-carnitine [cytosol]. Transport of Malonyl Carnitine, no gene assigned.
- L-carnitine [endoplasmic reticulum] + tetracosanoylcarnitine [cytosol] -> L-carnitine [cytosol] + tetracosanoylcarnitine [endoplasmic reticulum]. (reversible), encoded by SLC22A5.
- tetracosanoylcarnitine [cytosol] <-> tetracosanoylcarnitine [mitochondria]. Transport into the Mitochondria (Carnitine), encoded by SLC25A20.
- ocosatetraenoylcarnitine [cytosol] <-> ocosatetraenoylcarnitine [mitochondria]. Transport into the Mitochondria (Carnitine), encoded by SLC25A20.
- linoleic-carnitine [cytosol] <-> linoleic-carnitine [mitochondria]. Transport into the Mitochondria (Carnitine), encoded by SLC25A20.
- linoleic-carnitine [cytosol] + Na+ [cytosol] -> linoleic-carnitine [extracellular] + Na+ [extracellular]. Transport of Linoleyl Carnitine, Sodium Symport (EC 3.1.1.4), no gene assigned.
- linoleic-carnitine [extracellular] + Na+ [extracellular] -> linoleic-carnitine [cytosol] + Na+ [cytosol]. Transport of Linoleyl Carnitine, Sodium Symport (reversible) (EC 3.1.1.4), no gene assigned.
- linoleic-carnitine [cytosol] <-> linoleic-carnitine [extracellular]. Transport of Linoleyl Carnitine, Diffusion, no gene assigned.
- octadecenoylcarnitine(5) [cytosol] <-> octadecenoylcarnitine(5) [mitochondria]. C181 Transport into the Mitochondria (EC 2.3.1.21), encoded by SLC25A20.
- Na+ [cytosol] + octadecenoylcarnitine(5) [cytosol] -> Na+ [extracellular] + octadecenoylcarnitine(5) [extracellular]. Transport of L-Oleoylcarnitine, encoded by SLC22A5.
- octadecenoylcarnitine(5) [extracellular] <-> octadecenoylcarnitine(5) [cytosol]. Transport of L-Oleoylcarnitine, no gene assigned.
- stearoylcarnitine [cytosol] <-> stearoylcarnitine [mitochondria]. C180 Transport into the Mitochondria, encoded by SLC25A20.
- Na+ [cytosol] + stearoylcarnitine [cytosol] -> Na+ [extracellular] + stearoylcarnitine [extracellular]. Transport of O-Octadecanoyl-R-Carnitine, encoded by SLC22A5.
- stearoylcarnitine [extracellular] <-> stearoylcarnitine [cytosol]. Transport of O-Octadecanoyl-R-Carnitine, no gene assigned.
- palmitoleoyl-carnitine [cytosol] <-> palmitoleoyl-carnitine [mitochondria]. C161 Transport into the Mitochondria (EC 2.3.1.21), encoded by SLC25A20.
- Na+ [cytosol] + palmitoleoyl-carnitine [cytosol] -> Na+ [extracellular] + palmitoleoyl-carnitine [extracellular]. Transport of Palmitoleoyl-Carnitine, encoded by SLC22A5.
- palmitoleoyl-carnitine [extracellular] <-> palmitoleoyl-carnitine [cytosol]. Transport of Palmitoleoyl-Carnitine, no gene assigned.
- L-palmitoylcarnitine [cytosol] <-> L-palmitoylcarnitine [mitochondria]. C160 Transport into the Mitochondria, encoded by SLC25A20.
- (6Z,9Z)-octadecadienoylcarnitine [cytosol] + Na+ [cytosol] -> (6Z,9Z)-octadecadienoylcarnitine [extracellular] + Na+ [extracellular]. Transport of 6Z,9Z-Octadecadienoylcarnitine, encoded by SLC22A5.
- (6Z,9Z)-octadecadienoylcarnitine [extracellular] <-> (6Z,9Z)-octadecadienoylcarnitine [cytosol]. Transport of 6Z,9Z-Octadecadienoylcarnitine, no gene assigned.
- (9E)-octadecenoylcarnitine [cytosol] + Na+ [cytosol] -> (9E)-octadecenoylcarnitine [extracellular] + Na+ [extracellular]. Transport of Elaidic Carnitine, Sodium Symport (EC 3.1.1.4), no gene assigned.
- (9E)-octadecenoylcarnitine [extracellular] + Na+ [extracellular] -> (9E)-octadecenoylcarnitine [cytosol] + Na+ [cytosol]. Transport of Elaidic Carnitine, Sodium Symport (reversible) (EC 3.1.1.4), no gene assigned.
- (9E)-octadecenoylcarnitine [cytosol] <-> (9E)-octadecenoylcarnitine [extracellular]. Transport of Elaidic Carnitine by Diffusion, no gene assigned.
- L-palmitoylcarnitine [cytosol] + Na+ [cytosol] -> L-palmitoylcarnitine [extracellular] + Na+ [extracellular]. Transport of L-Palmitoylcarnitine, encoded by SLC22A5.
- L-palmitoylcarnitine [extracellular] <-> L-palmitoylcarnitine [cytosol]. Transport of L-Palmitoylcarnitine, no gene assigned.
- pentadecanoylcarnitine [cytosol] <-> pentadecanoylcarnitine [mitochondria]. Pentadecanoate Transport into the Mitochondria (EC 4.2.1.17), encoded by SLC25A20.
- tetradecenoylcarnitine(5) [cytosol] <-> tetradecenoylcarnitine(5) [mitochondria]. Transport into the Mitochondria (Carnitine) (EC 2.7.1.28), encoded by SLC25A20.
- 4,8-dimethylnonanoylcarnitine [peroxisome] <-> 4,8-dimethylnonanoylcarnitine [cytosol]. Transport of Dimethylnonanoylcarnitine from Peroxisomes to Cytosol, encoded by SLC25A20.
- 1,2-diacylglycerol-LD-TAG pool [endoplasmic reticulum] -> 1,2-diacylglycerol-LD-TAG pool [cytosol]. Transport of Diacylglycerol, Endoplasmatic Reticulum (EC 3.5.4.4), no gene assigned.
- 1,2-diacylglycerol-LD-TAG pool [extracellular] <-> 1,2-diacylglycerol-LD-TAG pool [cytosol]. Diacylglycerol Transport (EC 2.7.1.107), no gene assigned.
- valeric acid [extracellular] <-> valeric acid [cytosol]. MAR00164, encoded by SLC27A6 or FABP3 or SLC27A1 or CD36 or SLC27A3 or FABP2 or FABP1 or FABP7 or FABP5 or SLC27A4 or FABP6 or FABP4 or FABP12 or FABP9.
- pentanoyl-CoA [cytosol] <-> pentanoyl-CoA [mitochondria]. MAR00166, no gene assigned.
- hexanoic acid [extracellular] <-> hexanoic acid [cytosol]. MAR00167, encoded by SLC27A6 or FABP3 or SLC27A1 or CD36 or SLC27A3 or FABP2 or FABP1 or FABP7 or FABP5 or SLC27A4 or FABP6 or FABP4 or FABP12 or FABP9.
- hexanoic acid [mitochondria] <-> hexanoic acid [cytosol]. Transport of Hexanoate (N-C6:0), Mitochondrial, no gene assigned.
- hexanoic acid [peroxisome] <-> hexanoic acid [cytosol]. Transport of Hexanoate (N-C6:0), Peroxisome, no gene assigned.
- heptylic acid [extracellular] <-> heptylic acid [cytosol]. MAR00170, encoded by SLC27A6 or FABP3 or SLC27A1 or CD36 or SLC27A3 or FABP2 or FABP1 or FABP7 or FABP5 or SLC27A4 or FABP6 or FABP4 or FABP12 or FABP9.
- heptanoyl-CoA [cytosol] <-> heptanoyl-CoA [mitochondria]. MAR00172, no gene assigned.
- octanoic acid [extracellular] <-> octanoic acid [cytosol]. MAR00173, encoded by SLC27A6 or FABP3 or SLC27A1 or CD36 or SLC27A3 or FABP2 or FABP1 or FABP7 or FABP5 or SLC27A4 or FABP6 or FABP4 or FABP12 or FABP9.
- octanoyl-CoA [cytosol] <-> octanoyl-CoA [mitochondria]. MAR00175, no gene assigned.
- nonanoic acid [extracellular] <-> nonanoic acid [cytosol]. MAR00176, encoded by SLC27A6 or FABP3 or SLC27A1 or CD36 or SLC27A3 or FABP2 or FABP1 or FABP7 or FABP5 or SLC27A4 or FABP6 or FABP4 or FABP12 or FABP9.
- nonanoyl-CoA [cytosol] <-> nonanoyl-CoA [mitochondria]. MAR00178, no gene assigned.
- decanoyl-CoA [cytosol] <-> decanoyl-CoA [mitochondria]. MAR00182, no gene assigned.
- undecylic acid [extracellular] <-> undecylic acid [cytosol]. MAR00183, encoded by SLC27A6 or FABP3 or SLC27A1 or CD36 or SLC27A3 or FABP2 or FABP1 or FABP7 or FABP5 or SLC27A4 or FABP6 or FABP4 or FABP12 or FABP9.
- undecanoyl-CoA [cytosol] <-> undecanoyl-CoA [mitochondria]. MAR00185, no gene assigned.
- dihydrofolate [cytosol] <-> dihydrofolate [mitochondria]. Dihydrofolate Reversible Mitochondrial Transport (EC 2.8.2.2), no gene assigned.
- dolichyl-D-glucosyl-phosphate [cytosol] -> dolichyl-D-glucosyl-phosphate [endoplasmic reticulum]. Dolichyl Beta-D-Glucosyl Phosphate Flippase (Liver), no gene assigned.
- dolichol [endoplasmic reticulum] <-> dolichol [cytosol]. Dolichol Diffusion, Human (Uterus) (EC 3.6.1.43), no gene assigned.
- dolichol [cytosol] -> dolichol [extracellular]. MAR09720, no gene assigned.
- (3R)-phytanic acid [extracellular] <-> (3R)-phytanic acid [cytosol]. MAR00440 (EC 1.14.99.1), no gene assigned.
- (3R)-phytanic acid [cytosol] -> (3R)-phytanic acid [peroxisome]. MAR03478, no gene assigned.
- ADP [cytosol] + CoA [cytosol] + 2 H+ [cytosol] + (3R)-phytanic acid [peroxisome] + Pi [cytosol] -> ATP [cytosol] + 2 H2O [cytosol] + (3R)-phytanoyl-CoA [cytosol]. (reversible), encoded by ABCD3.
- ATP [cytosol] + 2 H2O [cytosol] + (3R)-phytanoyl-CoA [cytosol] -> ADP [cytosol] + CoA [cytosol] + 2 H+ [cytosol] + (3R)-phytanic acid [peroxisome] + Pi [cytosol]. MAR03481, encoded by ABCD3.
- PI pool [cytosol] <-> PI pool [endoplasmic reticulum]. MAR00467, no gene assigned.
- ATP [cytosol] + bile-PC pool [cytosol] + H2O [cytosol] -> ADP [cytosol] + bile-PC pool [extracellular] + H+ [cytosol] + Pi [cytosol]. MAR00470, encoded by ABCB4.
- acyl-CoA pool [cytosol] -> acyl-CoA pool [mitochondria]. MAR00578, no gene assigned.
- CL pool [cytosol] <-> CL pool [mitochondria]. MAR00587, no gene assigned.
- CDP-diacylglycerol-LD-PI pool [lysosome] -> CDP-diacylglycerol-LD-PI pool [endoplasmic reticulum]. MAR00612, no gene assigned.
- CDP-ethanolamine [cytosol] <-> CDP-ethanolamine [Golgi apparatus]. MAR00652, no gene assigned.
- TAG-LD pool [cytosol] <-> TAG-LD pool [endoplasmic reticulum]. MAR00664, encoded by DAGLA or DAGLB.
- GO3P [peroxisome] -> GO3P [cytosol]. MAR00707, no gene assigned.
- CMP [cytosol] <-> CMP [Golgi apparatus]. MAR00717, no gene assigned.
- CoA [cytosol] <-> CoA [Golgi apparatus]. MAR00732, no gene assigned.
- glucosylceramide pool [cytosol] -> glucosylceramide pool [endoplasmic reticulum]. MAR00768, encoded by CERT1.
- glucosylceramide pool [cytosol] <-> glucosylceramide pool [lysosome]. MAR00769, no gene assigned.
- glucosylceramide pool [cytosol] <-> glucosylceramide pool [extracellular]. MAR00770, encoded by GLTP.
- ATP [Golgi apparatus] + glucosylceramide pool [extracellular] + H2O [Golgi apparatus] -> ADP [Golgi apparatus] + glucosylceramide pool [Golgi apparatus] + H+ [Golgi apparatus] + Pi [Golgi apparatus]. Endocytosis of Glucosylceramide, no gene assigned.
- glucosylceramide pool [cytosol] <-> glucosylceramide pool [Golgi apparatus]. MAR08146, encoded by CERT1.
- glucosylceramide pool [Golgi apparatus] -> glucosylceramide pool [extracellular]. Vesicle Transport of Glucosylceramide from Golgi to Extracellular, no gene assigned.
- ATP [lysosome] + glucosylceramide pool [extracellular] + H2O [lysosome] -> ADP [lysosome] + glucosylceramide pool [lysosome] + H+ [lysosome] + Pi [lysosome]. Endocytosis of Glucosylceramide, no gene assigned.
- SM pool [cytosol] <-> SM pool [endoplasmic reticulum]. MAR00771, no gene assigned.
- sphingosine-1-phosphate [cytosol] <-> sphingosine-1-phosphate [extracellular]. MAR00782, no gene assigned.
- D-galactosyl-N-acylsphingosine [cytosol] <-> D-galactosyl-N-acylsphingosine [lysosome]. MAR00791, no gene assigned.
- SM pool [cytosol] <-> SM pool [lysosome]. MAR00796, no gene assigned.
- SM pool [lysosome] -> SM pool [endoplasmic reticulum]. MAR05249, no gene assigned.
- sphingosine [cytosol] <-> sphingosine [lysosome]. MAR00798, no gene assigned.
- globotriaosylceramide [cytosol] <-> globotriaosylceramide [lysosome]. MAR00802, no gene assigned.
- GM1 [cytosol] <-> GM1 [lysosome]. MAR00831, no gene assigned.
- psychosine [cytosol] <-> psychosine [lysosome]. MAR00913, no gene assigned.
- 5(S)-HPETE [cytosol] <-> 5(S)-HPETE [mitochondria]. MAR00962, no gene assigned.
- 5(S)-HETE [cytosol] -> 5(S)-HETE [endoplasmic reticulum]. MAR00966, no gene assigned.
- farnesyl-PP [peroxisome] <-> farnesyl-PP [cytosol]. Lipid, Flip-Flop Intracellular Transport (EC 6.3.2.17), no gene assigned.
- farnesyl-PP [cytosol] <-> farnesyl-PP [endoplasmic reticulum]. Transport of Farnesyl Diphosphate into the Endoplasmic Reticulum, no gene assigned.
- farnesyl-PP [peroxisome] <-> farnesyl-PP [endoplasmic reticulum]. Lipid, Flip-Flop Intracellular Transport (EC 6.3.2.17), no gene assigned.
- Ley Glycolipid [extracellular] <-> Ley Glycolipid [cytosol]. Blood Group Intracellular Transport, no gene assigned.
- Ley Glycolipid [Golgi apparatus] <-> Ley Glycolipid [cytosol]. Blood Group Intracellular Transport, no gene assigned.
- Leb Glycolipid [extracellular] <-> Leb Glycolipid [cytosol]. Blood Group Intracellular Transport, no gene assigned.
- Leb Glycolipid [Golgi apparatus] <-> Leb Glycolipid [cytosol]. Blood Group Intracellular Transport (EC 3.2.1.51), no gene assigned.
- acetyl-CoA [cytosol] <-> acetyl-CoA [nucleus]. MAR01090, no gene assigned.
- H+ [cytosol] <-> H+ [nucleus]. MAR01095, no gene assigned.
- 20-COOH-LTB4 [cytosol] <-> 20-COOH-LTB4 [peroxisome]. MAR01135, no gene assigned.

Subsystem: Transport